Vitamin B6 metabolism in Desulfurococcus mucosus (strain ATCC 35584 / DSM 2162 / JCM 9187 / O7/1)
Subsystem of Path2Models BMID000000141869, a genome-scale metabolic model of Desulfurococcus mucosus (strain ATCC 35584 / DSM 2162 / JCM 9187 / O7/1). It holds 2 reactions and 4 genes.
The model assigns no subsystems; reactions are grouped by the KEGG pathway of their KEGG reaction, so a group may be only a fragment of its pathway. Arrows are two-way because the pipeline did not curate directions.

reaction | equation | compartment | EC | gene rule | PMID
Pyridoxal 5-phosphate synthase | H(+) + pyridoxal 5'-phosphate + 3 H2O + L-glutamate + phosphate <=> D-ribulose 5-phosphate(2-) + L-glutamine zwitterion + D-glyceraldehyde 3-phosphate | intracellular | 4.3.3.6 | pdxT [Desmu_0569] or pdxS [Desmu_0570] | -
O-Phospho-4-hydroxy-L-threonine phospho-lyase (adding water) | H2O + 4-(phosphonooxy)-L-threonine <=> 4-hydroxy-L-threonine + phosphate | intracellular | 4.2.3.1 | DESMU_RS01845 [Desmu_0356] or DESMU_RS06545 [Desmu_1285] | -

Genes: pdxT, pdxS, DESMU_RS01845, DESMU_RS06545